iSBO_1134 (pascalaldo/bigg_models_data): Cell Envelope Biosynthesis
Organism: an organism or community that the file does not name
134 reactions and 53 genes.

reaction | equation | compartment | EC | gene rule | PMID
3OAR40: 3-oxoacyl-[acyl-carrier-protein] reductase (n-C4:0) | H+ + NADPH + Acetoacetyl-ACP <=> (3R)-3-Hydroxyacyl-[acyl-carrier protein] + NADP+ | cytosol | 1.1.1.100 | SBO_1970 | -
3HAD40: 3-hydroxyacyl-[acyl-carrier-protein] dehydratase (n-C4:0) | (3R)-3-Hydroxyacyl-[acyl-carrier protein] => But-2-enoyl-[acyl-carrier protein] + H2O | cytosol | 4.2.1.58 | SBO_2277 or SBO_0168 | -
EAR40x: enoyl-[acyl-carrier-protein] reductase (NADH) (n-C4:0) | H+ + But-2-enoyl-[acyl-carrier protein] + NADH => Butyryl-ACP (n-C4:0ACP) + NAD+ | cytosol | 2.3.1.- | SBO_1774 | -
3OAS60: 3-oxoacyl-[acyl-carrier-protein] synthase (n-C6:0) | Butyryl-ACP (n-C4:0ACP) + H+ + Malonyl-[acyl-carrier protein] => CO2 + 3-Oxohexanoyl-[acyl-carrier protein] + acyl carrier protein | cytosol | 2.3.1.86 | SBO_1968 or SBO_2360 | -
3OAR60: 3-oxoacyl-[acyl-carrier-protein] reductase (n-C6:0) | 3-Oxohexanoyl-[acyl-carrier protein] + H+ + NADPH <=> (R)-3-Hydroxyhexanoyl-[acyl-carrier protein] + NADP+ | cytosol | 1.1.1.100, 2.3.1.-, 2.3.1.85 | SBO_1970 | -
3HAD60: 3-hydroxyacyl-[acyl-carrier-protein] dehydratase (n-C6:0) | (R)-3-Hydroxyhexanoyl-[acyl-carrier protein] => trans-Hex-2-enoyl-[acyl-carrier protein] + H2O | cytosol | 2.3.1.-, 2.3.1.85, 2.3.1.86 | SBO_2277 or SBO_0168 | -
EAR60x: enoyl-[acyl-carrier-protein] reductase (NADH) (n-C6:0) | H+ + trans-Hex-2-enoyl-[acyl-carrier protein] + NADH => Hexanoyl-ACP (n-C6:0ACP) + NAD+ | cytosol | 2.3.1.- | SBO_1774 | -
3OAS80: 3-oxoacyl-[acyl-carrier-protein] synthase (n-C8:0) | Hexanoyl-ACP (n-C6:0ACP) + H+ + Malonyl-[acyl-carrier protein] => CO2 + 3-Oxooctanoyl-[acyl-carrier protein] + acyl carrier protein | cytosol | 2.3.1.86 | SBO_2360 or SBO_1968 | -
3OAR80: 3-oxoacyl-[acyl-carrier-protein] reductase (n-C8:0) | H+ + NADPH + 3-Oxooctanoyl-[acyl-carrier protein] <=> (R)-3-Hydroxyoctanoyl-[acyl-carrier protein] + NADP+ | cytosol | 1.1.1.100, 2.3.1.-, 2.3.1.85 | SBO_1970 | -
3HAD80: 3-hydroxyacyl-[acyl-carrier-protein] dehydratase (n-C8:0) | (R)-3-Hydroxyoctanoyl-[acyl-carrier protein] => trans-Oct-2-enoyl-[acyl-carrier protein] + H2O | cytosol | 2.3.1.-, 2.3.1.85, 2.3.1.86 | SBO_2277 or SBO_0168 | -
EAR80x: enoyl-[acyl-carrier-protein] reductase (NADH) (n-C8:0) | H+ + trans-Oct-2-enoyl-[acyl-carrier protein] + NADH => Octanoyl-ACP (n-C8:0ACP) + NAD+ | cytosol | 2.3.1.- | SBO_1774 | -
3OAS100: 3-oxoacyl-[acyl-carrier-protein] synthase (n-C10:0) | Octanoyl-ACP (n-C8:0ACP) + H+ + Malonyl-[acyl-carrier protein] => CO2 + 3-Oxodecanoyl-[acyl-carrier protein] + acyl carrier protein | cytosol | 2.3.1.86 | SBO_2360 or SBO_1968 | -
3OAR100: 3-oxoacyl-[acyl-carrier-protein] reductase (n-C10:0) | 3-Oxodecanoyl-[acyl-carrier protein] + H+ + NADPH <=> NADP+ + (R)-3-Hydroxydecanoyl-[acyl-carrier protein] | cytosol | 1.1.1.100, 2.3.1.-, 2.3.1.85 | SBO_1970 | -
3HAD100: 3-hydroxyacyl-[acyl-carrier-protein] dehydratase (n-C10:0) | (R)-3-Hydroxydecanoyl-[acyl-carrier protein] => trans-Dec-2-enoyl-[acyl-carrier protein] + H2O | cytosol | 2.3.1.-, 2.3.1.85, 2.3.1.86 | SBO_2277 or SBO_0168 | -
EAR100x: enoyl-[acyl-carrier-protein] reductase (NADH) (n-C10:0) | H+ + trans-Dec-2-enoyl-[acyl-carrier protein] + NADH => Decanoyl-ACP (n-C10:0ACP) + NAD+ | cytosol | 2.3.1.- | SBO_1774 | -
3OAS120: 3-oxoacyl-[acyl-carrier-protein] synthase (n-C12:0) | Decanoyl-ACP (n-C10:0ACP) + H+ + Malonyl-[acyl-carrier protein] => CO2 + 3-Oxododecanoyl-[acyl-carrier protein] + acyl carrier protein | cytosol | 2.3.1.86 | SBO_1968 or SBO_2360 | -
3OAR120: 3-oxoacyl-[acyl-carrier-protein] reductase (n-C12:0) | H+ + NADPH + 3-Oxododecanoyl-[acyl-carrier protein] <=> NADP+ + (R)-3-Hydroxydodecanoyl-[acyl-carrier protein] | cytosol | 1.1.1.100, 2.3.1.-, 2.3.1.85 | SBO_1970 | -
3HAD120: 3-hydroxyacyl-[acyl-carrier-protein] dehydratase (n-C12:0) | (R)-3-Hydroxydodecanoyl-[acyl-carrier protein] => H2O + trans-Dodec-2-enoyl-[acyl-carrier protein] | cytosol | 2.3.1.-, 2.3.1.85, 2.3.1.86 | SBO_0168 or SBO_2277 | -
EAR120x: enoyl-[acyl-carrier-protein] reductase (NADH) (n-C12:0) | H+ + NADH + trans-Dodec-2-enoyl-[acyl-carrier protein] => Dodecanoyl-ACP (n-C12:0ACP) + NAD+ | cytosol | 2.3.1.- | SBO_1774 | -
3OAS140: 3-oxoacyl-[acyl-carrier-protein] synthase (n-C14:0) | H+ + Dodecanoyl-ACP (n-C12:0ACP) + Malonyl-[acyl-carrier protein] => CO2 + 3-Oxotetradecanoyl-[acyl-carrier protein] + acyl carrier protein | cytosol | 2.3.1.86 | SBO_2360 or SBO_1968 | -
3OAR140: 3-oxoacyl-[acyl-carrier-protein] reductase (n-C14:0) | H+ + 3-Oxotetradecanoyl-[acyl-carrier protein] + NADPH <=> (R)-3-Hydroxytetradecanoyl-[acyl-carrier protein] + NADP+ | cytosol | 1.1.1.100, 2.3.1.-, 2.3.1.85 | SBO_1970 | -
3HAD140: 3-hydroxyacyl-[acyl-carrier-protein] dehydratase (n-C14:0) | (R)-3-Hydroxytetradecanoyl-[acyl-carrier protein] => trans-Tetradec-2-enoyl-[acyl-carrier protein] + H2O | cytosol | 2.3.1.-, 2.3.1.85, 2.3.1.86 | SBO_2277 or SBO_0168 | -
EAR140x: enoyl-[acyl-carrier-protein] reductase (NADH) (n-C14:0) | H+ + trans-Tetradec-2-enoyl-[acyl-carrier protein] + NADH => Myristoyl-ACP (n-C14:0ACP) + NAD+ | cytosol | 2.3.1.- | SBO_1774 | -
3OAS160: 3-oxoacyl-[acyl-carrier-protein] synthase (n-C16:0) | H+ + Myristoyl-ACP (n-C14:0ACP) + Malonyl-[acyl-carrier protein] => CO2 + 3-Oxohexadecanoyl-[acyl-carrier protein] + acyl carrier protein | cytosol | 2.3.1.86 | SBO_2360 or SBO_1968 | -
3OAR160: 3-oxoacyl-[acyl-carrier-protein] reductase (n-C16:0) | 3-Oxohexadecanoyl-[acyl-carrier protein] + H+ + NADPH <=> R-3-hydroxypalmitoyl-[acyl-carrier protein] + NADP+ | cytosol | 1.1.1.100, 2.3.1.-, 2.3.1.85 | SBO_1970 | -
3HAD160: 3-hydroxyacyl-[acyl-carrier-protein] dehydratase (n-C16:0) | R-3-hydroxypalmitoyl-[acyl-carrier protein] => trans-Hexadec-2-enoyl-[acyl-carrier protein] + H2O | cytosol | 2.3.1.-, 2.3.1.85, 2.3.1.86 | SBO_2277 or SBO_0168 | -
EAR160x: enoyl-[acyl-carrier-protein] reductase (NADH) (n-C16:0) | trans-Hexadec-2-enoyl-[acyl-carrier protein] + H+ + NADH => Palmitoyl-ACP (n-C16:0ACP) + NAD+ | cytosol | 1.3.1.9 | SBO_1774 | -
3OAS180: 3-oxoacyl-[acyl-carrier-protein] synthase (n-C18:0) | H+ + Palmitoyl-ACP (n-C16:0ACP) + Malonyl-[acyl-carrier protein] => CO2 + 3-Oxooctadecanoyl-[acyl-carrier protein] + acyl carrier protein | cytosol | 2.3.1.41 | SBO_1968 or SBO_2360 | -
3OAR180: 3-oxoacyl-[acyl-carrier-protein] reductase (n-C18:0) | H+ + 3-Oxooctadecanoyl-[acyl-carrier protein] + NADPH <=> (R)-3-Hydroxyoctadecanoyl-[acyl-carrier protein] + NADP+ | cytosol | 1.1.1.100 | SBO_1970 | -
3HAD180: 3-hydroxyacyl-[acyl-carrier-protein] dehydratase (n-C18:0) | (R)-3-Hydroxyoctadecanoyl-[acyl-carrier protein] => trans-octadec-2-enoyl-[acyl-carrier protein] + H2O | cytosol | 2.3.1.-, 4.2.1.-, 4.2.1.61 | SBO_2277 or SBO_0168 | -
EAR180x: enoyl-[acyl-carrier-protein] reductase (NADH) (n-C18:0) | H+ + trans-octadec-2-enoyl-[acyl-carrier protein] + NADH => Octadecanoyl-ACP (n-C18:0ACP) + NAD+ | cytosol | 1.3.1.9 | SBO_1774 | -
EAR180y: enoyl-[acyl-carrier-protein] reductase (NADPH) (n-C18:0) | H+ + NADPH + trans-octadec-2-enoyl-[acyl-carrier protein] => Octadecanoyl-ACP (n-C18:0ACP) + NADP+ | cytosol | 1.3.1.10 | SBO_1774 | -
AACPS1: acyl-[acyl-carrier-protein] synthetase (n-C14:0) | ATP + tetradecanoate (n-C14:0) + acyl carrier protein => AMP + Myristoyl-ACP (n-C14:0ACP) + Diphosphate | cytosol | 6.2.1.20 | SBO_2728 and SBO_1969 | -
FA140ACPHi: fatty-acyl-ACP hydrolase | H2O + Myristoyl-ACP (n-C14:0ACP) => tetradecanoate (n-C14:0) + acyl carrier protein + H+ | cytosol | 3.1.2.14 | SBO_0298 | -
AACPS2: acyl-[acyl-carrier-protein] synthetase  (n-C14:1) | ATP + tetradecenoate (n-C14:1) + acyl carrier protein => AMP + cis-tetradec-7-enoyl-[acyl-carrier protein] (n-C14:1) + Diphosphate | cytosol | 6.2.1.20 | SBO_2728 and SBO_1969 | -
3OAS161: 3-oxoacyl-[acyl-carrier-protein] synthase (n-C16:1) | H+ + cis-tetradec-7-enoyl-[acyl-carrier protein] (n-C14:1) + Malonyl-[acyl-carrier protein] => CO2 + 3-oxo-cis-palm-9-eoyl-[acyl-carrier protein] + acyl carrier protein | cytosol | 2.3.1.41 | SBO_2360 | -
3OAR161: 3-oxoacyl-[acyl-carrier-protein] reductase (n-C16:1) | 3-oxo-cis-palm-9-eoyl-[acyl-carrier protein] + H+ + NADPH => NADP+ + (R)-3-hydroxy-cis-palm-9-eoyl-[acyl-carrier protein] | cytosol | 1.1.1.100 | SBO_1970 | -
3HAD161: 3-hydroxyacyl-[acyl-carrier-protein] dehydratase (n-C16:1) | (R)-3-hydroxy-cis-palm-9-eoyl-[acyl-carrier protein] => H2O + trans-3-cis-9-palmitoleoyl-[acyl-carrier protein] | cytosol | 4.2.1.61 | SBO_0168 or SBO_2277 | -
EAR161x: enoyl-[acyl-carrier-protein] reductase (NADH) (n-C16:1) | H+ + NADH + trans-3-cis-9-palmitoleoyl-[acyl-carrier protein] => cis-hexadec-9-enoyl-[acyl-carrier protein] (n-C16:1) + NAD+ | cytosol | 1.3.1.9 | SBO_1774 | -
3OAS181: 3-oxoacyl-[acyl-carrier-protein] synthase (n-C18:1) | H+ + cis-hexadec-9-enoyl-[acyl-carrier protein] (n-C16:1) + Malonyl-[acyl-carrier protein] => CO2 + acyl carrier protein + 3-oxo-cis-vacc-11-enoyl-[acyl-carrier protein] | cytosol | 2.3.1.179 | SBO_1968 | -
3OAR181: 3-oxoacyl-[acyl-carrier-protein] reductase (n-C18:1) | H+ + NADPH + 3-oxo-cis-vacc-11-enoyl-[acyl-carrier protein] => NADP+ + (R)-3-hydroxy-cis-vacc-11-enoyl-[acyl-carrier protein] | cytosol | 1.1.1.100 | SBO_1970 | -
3HAD181: 3-hydroxyacyl-[acyl-carrier-protein] dehydratase (n-C18:1) | (R)-3-hydroxy-cis-vacc-11-enoyl-[acyl-carrier protein] => H2O + trans-3-cis-11-vacceoyl-[acyl-carrier protein] | cytosol | 4.2.1.61 | SBO_2277 or SBO_0168 | -
EAR181x: enoyl-[acyl-carrier-protein] reductase (NADH) (n-C18:1) | H+ + trans-3-cis-11-vacceoyl-[acyl-carrier protein] + NADH => cis-octadec-11-enoyl-[acyl-carrier protein] (n-C18:1) + NAD+ | cytosol | 1.3.1.9 | SBO_1774 | -
EAR181y: enoyl-[acyl-carrier-protein] reductase (NADPH) (n-C18:1) | H+ + NADPH + trans-3-cis-11-vacceoyl-[acyl-carrier protein] => cis-octadec-11-enoyl-[acyl-carrier protein] (n-C18:1) + NADP+ | cytosol | 1.3.1.10 | SBO_1774 | -
AACPS3: acyl-[acyl-carrier-protein] synthetase  (n-C16:0) | ATP + Hexadecanoate (n-C16:0) + acyl carrier protein => Palmitoyl-ACP (n-C16:0ACP) + AMP + Diphosphate | cytosol | 6.2.1.20 | SBO_2728 and SBO_1969 | -
FA160ACPHi: fatty-acyl-ACP hydrolase | H2O + Palmitoyl-ACP (n-C16:0ACP) => H+ + acyl carrier protein + Hexadecanoate (n-C16:0) | cytosol | 3.1.2.14 | SBO_0298 | -
AACPS4: acyl-[acyl-carrier-protein] synthetase  (n-C16:1) | Hexadecenoate (n-C16:1) + ATP + acyl carrier protein => cis-hexadec-9-enoyl-[acyl-carrier protein] (n-C16:1) + Diphosphate + AMP | cytosol | - | SBO_2728 and SBO_1969 | -
FA161ACPHi: fatty-acyl-ACP hydrolase | H2O + cis-hexadec-9-enoyl-[acyl-carrier protein] (n-C16:1) => Hexadecenoate (n-C16:1) + H+ + acyl carrier protein | cytosol | 3.1.2.14 | SBO_0298 | -
AACPS5: acyl-[acyl-carrier-protein] synthetase  (n-C18:1) | ATP + octadecenoate (n-C18:1) + acyl carrier protein => cis-octadec-11-enoyl-[acyl-carrier protein] (n-C18:1) + AMP + Diphosphate | cytosol | - | SBO_2728 and SBO_1969 | -
AACPS6: acyl-[acyl-carrier-protein] synthetase  (n-C18:0) | ATP + octadecanoate (n-C18:0) + acyl carrier protein => Octadecanoyl-ACP (n-C18:0ACP) + Diphosphate + AMP | cytosol | 6.2.1.20 | SBO_2728 and SBO_1969 | -
AACPS7: acyl-[acyl-carrier-protein] synthetase  (n-C12:0) | ATP + Dodecanoate (n-C12:0) + acyl carrier protein => Dodecanoyl-ACP (n-C12:0ACP) + Diphosphate + AMP | cytosol | 6.2.1. | SBO_2728 and SBO_1969 | -
FA120ACPHi: fatty-acyl-ACP hydrolase | H2O + Dodecanoyl-ACP (n-C12:0ACP) => H+ + Dodecanoate (n-C12:0) + acyl carrier protein | cytosol | 3.1.2.21 | SBO_0298 | -
AACPS8: acyl-[acyl-carrier-protein] synthetase  (n-C10:0) | ATP + Decanoate (n-C10:0) + acyl carrier protein => Decanoyl-ACP (n-C10:0ACP) + Diphosphate + AMP | cytosol | 6.2.1.20 | SBO_2728 and SBO_1969 | -
FA100ACPHi: fatty-acyl-ACP hydrolase | H2O + Decanoyl-ACP (n-C10:0ACP) => H+ + Decanoate (n-C10:0) + acyl carrier protein | cytosol | 3.1.2.21 | SBO_0298 | -
AACPS9: acyl-[acyl-carrier-protein] synthetase  (n-C8:0) | ATP + octanoate (n-C8:0) + acyl carrier protein => Octanoyl-ACP (n-C8:0ACP) + Diphosphate + AMP | cytosol | 6.2.1. | SBO_2728 and SBO_1969 | -
FA80ACPHi: fatty-acyl-ACP hydrolase | H2O + Octanoyl-ACP (n-C8:0ACP) => H+ + acyl carrier protein + octanoate (n-C8:0) | cytosol | 3.1.2.21 | SBO_0298 | -
EAR161y: enoyl-[acyl-carrier-protein] reductase (NADPH) (n-C16:1) | H+ + NADPH + trans-3-cis-9-palmitoleoyl-[acyl-carrier protein] => cis-hexadec-9-enoyl-[acyl-carrier protein] (n-C16:1) + NADP+ | cytosol | 1.3.1.10 | SBO_1774 | -
FA141ACPHi: fatty-acyl-ACP hydrolase | H2O + cis-tetradec-7-enoyl-[acyl-carrier protein] (n-C14:1) => tetradecenoate (n-C14:1) + H+ + acyl carrier protein | cytosol | 3.1.2.14 | SBO_0298 | -
EAR160y: enoyl-[acyl-carrier-protein] reductase (NADPH) (n-C16:0) | trans-Hexadec-2-enoyl-[acyl-carrier protein] + H+ + NADPH => Palmitoyl-ACP (n-C16:0ACP) + NADP+ | cytosol | 1.3.1.10 | SBO_1774 | -
EAR140y: enoyl-[acyl-carrier-protein] reductase (NADPH) (n-C14:0) | H+ + trans-Tetradec-2-enoyl-[acyl-carrier protein] + NADPH => Myristoyl-ACP (n-C14:0ACP) + NADP+ | cytosol | 2.3.1.86 | SBO_1774 | -
EAR120y: enoyl-[acyl-carrier-protein] reductase (NADPH) (n-C12:0) | H+ + NADPH + trans-Dodec-2-enoyl-[acyl-carrier protein] => Dodecanoyl-ACP (n-C12:0ACP) + NADP+ | cytosol | 2.3.1.86 | SBO_1774 | -
EAR100y: enoyl-[acyl-carrier-protein] reductase (NADPH) (n-C10:0) | H+ + NADPH + trans-Dec-2-enoyl-[acyl-carrier protein] => Decanoyl-ACP (n-C10:0ACP) + NADP+ | cytosol | 2.3.1.86 | SBO_1774 | -
T2DECAI: trans-2-decenoyl-ACP isomerase | trans-Dec-2-enoyl-[acyl-carrier protein] <=> cis-dec-3-enoyl-[acyl-carrier protein] (n-C10:1) | cytosol | - | SBO_2277 | -
3OAS121: 3-oxoacyl-[acyl-carrier-protein] synthase (n-C12:1) | H+ + cis-dec-3-enoyl-[acyl-carrier protein] (n-C10:1) + Malonyl-[acyl-carrier protein] => CO2 + 3-oxo-cis-dodec-5-enoyl-[acyl-carrier protein] + acyl carrier protein | cytosol | 2.3.1.41 | SBO_2360 | -
3OAR121: 3-oxoacyl-[acyl-carrier-protein] reductase (n-C12:1) | 3-oxo-cis-dodec-5-enoyl-[acyl-carrier protein] + H+ + NADPH => (R)-3-hydroxy-cis-dodec-5-enoyl-[acyl-carrier protein] + NADP+ | cytosol | 1.1.1.100 | SBO_1970 | -
3HAD121: 3-hydroxyacyl-[acyl-carrier-protein] dehydratase (n-C12:1) | (R)-3-hydroxy-cis-dodec-5-enoyl-[acyl-carrier protein] => H2O + trans-3-cis-5-dodecenoyl-[acyl-carrier protein] | cytosol | 4.2.1.61 | SBO_0168 or SBO_2277 | -
EAR121x: enoyl-[acyl-carrier-protein] reductase (NADH) (n-C12:1) | H+ + trans-3-cis-5-dodecenoyl-[acyl-carrier protein] + NADH => cis-dodec-5-enoyl-[acyl-carrier protein] (n-C12:1) + NAD+ | cytosol | 1.3.1.9 | SBO_1774 | -
3OAS141: 3-oxoacyl-[acyl-carrier-protein] synthase (n-C14:1) | H+ + cis-dodec-5-enoyl-[acyl-carrier protein] (n-C12:1) + Malonyl-[acyl-carrier protein] => CO2 + 3-oxo-cis-myristol-7-eoyl-[acyl-carrier protein] + acyl carrier protein | cytosol | 2.3.1.41 | SBO_2360 | -
3OAR141: 3-oxoacyl-[acyl-carrier-protein] reductase (n-C14:1) | H+ + 3-oxo-cis-myristol-7-eoyl-[acyl-carrier protein] + NADPH => (R)-3-hydroxy-cis-myristol-7-eoyl-[acyl-carrier protein] + NADP+ | cytosol | 1.1.1.100 | SBO_1970 | -
3HAD141: 3-hydroxyacyl-[acyl-carrier-protein] dehydratase (n-C14:1) | (R)-3-hydroxy-cis-myristol-7-eoyl-[acyl-carrier protein] => trans-3-cis-7-myristoleoyl-[acyl-carrier protein] + H2O | cytosol | 4.2.1.61 | SBO_2277 or SBO_0168 | -
EAR141x: enoyl-[acyl-carrier-protein] reductase (NADH) (n-C14:1) | H+ + NADH + trans-3-cis-7-myristoleoyl-[acyl-carrier protein] => cis-tetradec-7-enoyl-[acyl-carrier protein] (n-C14:1) + NAD+ | cytosol | 1.3.1.9 | SBO_1774 | -
EAR141y: enoyl-[acyl-carrier-protein] reductase (NADPH) (n-C14:1) | H+ + NADPH + trans-3-cis-7-myristoleoyl-[acyl-carrier protein] => cis-tetradec-7-enoyl-[acyl-carrier protein] (n-C14:1) + NADP+ | cytosol | 1.3.1.10 | SBO_1774 | -
EAR121y: enoyl-[acyl-carrier-protein] reductase (NADPH) (n-C12:1) | H+ + NADPH + trans-3-cis-5-dodecenoyl-[acyl-carrier protein] => cis-dodec-5-enoyl-[acyl-carrier protein] (n-C12:1) + NADP+ | cytosol | 1.3.1.10 | SBO_1774 | -
EAR80y: enoyl-[acyl-carrier-protein] reductase (NADPH) (n-C8:0) | H+ + NADPH + trans-Oct-2-enoyl-[acyl-carrier protein] => Octanoyl-ACP (n-C8:0ACP) + NADP+ | cytosol | 2.3.1.86 | SBO_1774 | -
EAR60y: enoyl-[acyl-carrier-protein] reductase (NADPH) (n-C6:0) | H+ + trans-Hex-2-enoyl-[acyl-carrier protein] + NADPH => Hexanoyl-ACP (n-C6:0ACP) + NADP+ | cytosol | 2.3.1.86 | SBO_1774 | -
EAR40y: enoyl-[acyl-carrier-protein] reductase (NADPH) (n-C4:0) | H+ + NADPH + But-2-enoyl-[acyl-carrier protein] => Butyryl-ACP (n-C4:0ACP) + NADP+ | cytosol | 2.3.1.86 | SBO_1774 | -
ALAALAr: D-alanine-D-alanine ligase (reversible) | ATP + 2 D-Alanine <=> D-Alanyl-D-alanine + H+ + Phosphate + ADP | cytosol | 6.3.2.4 | SBO_0276 or SBO_0080 | -
UGMDDS: UDP-N-acetylmuramoyl-L-alanyl-D-glutamyl-meso-2,6-diaminopimeloyl-D-alanyl-D-alanine synthetase | D-Alanyl-D-alanine + ATP + UDP-N-acetylmuramoyl-L-alanyl-D-gamma-glutamyl-meso-2,6-diaminopimelate => Phosphate + H+ + UDP-N-acetylmuramoyl-L-alanyl-D-glutamyl-meso-2,6-diaminopimeloyl-D-alanyl-D-alanine + ADP | cytosol | 6.3.2.10 | SBO_0074 | -
PAPPT3: phospho-N-acetylmuramoyl-pentapeptide-transferase (meso-2,6-diaminopimelate) | Undecaprenyl phosphate + UDP-N-acetylmuramoyl-L-alanyl-D-glutamyl-meso-2,6-diaminopimeloyl-D-alanyl-D-alanine => Undecaprenyl-diphospho-N-acetylmuramoyl-L-alanyl-D-glutamyl-meso-2,6-diaminopimeloyl-D-alanyl-D-alanine + UMP | cytosol | 2.7.8.13 | SBO_0075 | -
UAGPT3: UDP-N-acetylglucosamine-N-acetylmuramyl-(pentapeptide)pyrophosphoryl-undecaprenol N-acetylglucosamine transferase | Undecaprenyl-diphospho-N-acetylmuramoyl-L-alanyl-D-glutamyl-meso-2,6-diaminopimeloyl-D-alanyl-D-alanine + UDP-N-acetyl-D-glucosamine => H+ + Undecaprenyl-diphospho-N-acetylmuramoyl-(N-acetylglucosamine)-L-ala-D-glu-meso-2,6-diaminopimeloyl-D-ala-D-ala + UDP | cytosol | 2.4.1.227 | SBO_0078 | -
ETHAAL: Ethanolamine ammonia-lyase | Ethanolamine => Ammonium + Acetaldehyde | cytosol | 4.3.1.7 | SBO_2465 and SBO_2468 | -
FACOAL100t2pp: fatty-acid-CoA ligase (decanoate transport via vectoral Co-A coupling) | H+ [periplasm] + Decanoate (n-C10:0) [periplasm] + ATP [cytosol] + CoA [cytosol] => H+ [cytosol] + Decanoyl-CoA (n-C10:0CoA) [cytosol] + Diphosphate [cytosol] + AMP [cytosol] | several | - | SBO_1283 or fadK | -
FACOAE100: fatty-acid-CoA thioesterase (decanoate) | H2O + Decanoyl-CoA (n-C10:0CoA) => Decanoate (n-C10:0) + CoA + H+ | cytosol | 3.1.2.2 | SBO_0347 | -
FACOAL120t2pp: fatty-acid-CoA ligase (dodecanoate transport via vectoral Co-A coupling) | H+ [periplasm] + ATP [cytosol] + CoA [cytosol] + Dodecanoate (n-C12:0) [periplasm] => H+ [cytosol] + Dodecanoyl-CoA (n-C12:0CoA) [cytosol] + Diphosphate [cytosol] + AMP [cytosol] | several | - | fadK or SBO_1283 | -
FACOAE120: fatty-acid-CoA thioesterase (dodecanoate) | H2O + Dodecanoyl-CoA (n-C12:0CoA) => H+ + Dodecanoate (n-C12:0) + CoA | cytosol | 3.1.2.2 | SBO_0347 | -
FACOAL140t2pp: fatty-acid-CoA ligase (tetradecanoate transport via vectoral Co-A coupling) | H+ [periplasm] + CoA [cytosol] + ATP [cytosol] + tetradecanoate (n-C14:0) [periplasm] => H+ [cytosol] + Tetradecanoyl-CoA (n-C14:0CoA) [cytosol] + Diphosphate [cytosol] + AMP [cytosol] | several | - | fadK or SBO_1283 | -
FACOAE140: fatty-acid-CoA thioesterase (tetradecanoate) | H2O + Tetradecanoyl-CoA (n-C14:0CoA) => H+ + tetradecanoate (n-C14:0) + CoA | cytosol | 3.1.2.2 | SBO_0347 | -
FACOAL141t2pp: fatty-acid-CoA ligase (tetradecenoate transport via vectoral Co-A coupling) | H+ [periplasm] + ATP [cytosol] + tetradecenoate (n-C14:1) [periplasm] + CoA [cytosol] => H+ [cytosol] + Tetradecenoyl-CoA (n-C14:1CoA) [cytosol] + Diphosphate [cytosol] + AMP [cytosol] | several | - | fadK or SBO_1283 | -
FACOAE141: fatty-acid-CoA thioesterase (tetradecenoate) | H2O + Tetradecenoyl-CoA (n-C14:1CoA) => tetradecenoate (n-C14:1) + H+ + CoA | cytosol | - | SBO_0347 | -
FACOAL160t2pp: fatty-acid-CoA ligase (hexadecanoate transport via vectoral Co-A coupling) | H+ [periplasm] + ATP [cytosol] + Hexadecanoate (n-C16:0) [periplasm] + CoA [cytosol] => Palmitoyl-CoA (n-C16:0CoA) [cytosol] + Diphosphate [cytosol] + AMP [cytosol] + H+ [cytosol] | several | - | fadK or SBO_1283 | -
FACOAE160: fatty-acid-CoA thioesterase (hexadecanoate) | H2O + Palmitoyl-CoA (n-C16:0CoA) => H+ + CoA + Hexadecanoate (n-C16:0) | cytosol | 3.1.2.2, 3.1.2.22 | SBO_0347 | -
FACOAL161t2pp: fatty-acid-CoA ligase (hexadecenoate transport via vectoral Co-A coupling) | H+ [periplasm] + ATP [cytosol] + CoA [cytosol] + Hexadecenoate (n-C16:1) [periplasm] => H+ [cytosol] + Hexadecenoyl-CoA (n-C16:1CoA) [cytosol] + Diphosphate [cytosol] + AMP [cytosol] | several | - | SBO_1283 or fadK | -
FACOAE161: fatty-acid-CoA thioesterase (hexadecenoate) | H2O + Hexadecenoyl-CoA (n-C16:1CoA) => Hexadecenoate (n-C16:1) + H+ + CoA | cytosol | - | SBO_0347 | -
FACOAL180t2pp: fatty-acid-CoA ligase (octadecanoate transport via vectoral Co-A coupling) | H+ [periplasm] + ATP [cytosol] + CoA [cytosol] + octadecanoate (n-C18:0) [periplasm] => Stearoyl-CoA (n-C18:0CoA) [cytosol] + H+ [cytosol] + Diphosphate [cytosol] + AMP [cytosol] | several | - | fadK or SBO_1283 | -
FACOAE180: fatty-acid-CoA thioesterase (octadecanoate) | H2O + Stearoyl-CoA (n-C18:0CoA) => H+ + CoA + octadecanoate (n-C18:0) | cytosol | 3.1.2.2 | SBO_0347 | -
FACOAL181t2pp: fatty-acid-CoA ligase (octadecenoate transport via vectoral Co-A coupling) | H+ [periplasm] + ATP [cytosol] + octadecenoate (n-C18:1) [periplasm] + CoA [cytosol] => Octadecenoyl-CoA (n-C18:1CoA) [cytosol] + H+ [cytosol] + Diphosphate [cytosol] + AMP [cytosol] | several | - | SBO_1283 or fadK | -
FACOAE181: fatty-acid-CoA thioesterase (octadecenoate) | Octadecenoyl-CoA (n-C18:1CoA) + H2O => octadecenoate (n-C18:1) + H+ + CoA | cytosol | - | SBO_0347 | -
FACOAL60t2pp: fatty-acid-CoA ligase (hexanoate transport via vectoral Co-A coupling) | H+ [periplasm] + ATP [cytosol] + CoA [cytosol] + Hexanoate (n-C6:0) [periplasm] => Hexanoyl-CoA (n-C6:0CoA) [cytosol] + H+ [cytosol] + Diphosphate [cytosol] + AMP [cytosol] | several | - | SBO_1283 or fadK | -
FACOAE60: fatty-acid-CoA thioesterase (hexanoate) | H2O + Hexanoyl-CoA (n-C6:0CoA) => H+ + CoA + Hexanoate (n-C6:0) | cytosol | - | SBO_0347 | -
FACOAL80t2pp: fatty-acid-CoA ligase (octanoate transport via vectoral Co-A coupling) | H+ [periplasm] + octanoate (n-C8:0) [periplasm] + CoA [cytosol] + ATP [cytosol] => Octanoyl-CoA (n-C8:0CoA) [cytosol] + H+ [cytosol] + Diphosphate [cytosol] + AMP [cytosol] | several | - | SBO_1283 or fadK | -
FACOAE80: fatty-acid-CoA thioesterase (octanoate) | H2O + Octanoyl-CoA (n-C8:0CoA) => H+ + CoA + octanoate (n-C8:0) | cytosol | - | SBO_0347 | -
G1PACT: glucosamine-1-phosphate N-acetyltransferase | D-Glucosamine 1-phosphate + Acetyl-CoA => H+ + N-Acetyl-D-glucosamine 1-phosphate + CoA | cytosol | 2.3.1.157, 2.3.1.4 | SBO_3757 | -
UAGDP: UDP-N-acetylglucosamine diphosphorylase | H+ + N-Acetyl-D-glucosamine 1-phosphate + UTP => Diphosphate + UDP-N-acetyl-D-glucosamine | cytosol | 2.7.7.23 | SBO_3757 | -
ACGAMT: UDP-N-acetylglucosamine:undecaprenylphosphate N-acetylglucosamine -1-phosphate transferase | UDP-N-acetyl-D-glucosamine + Undecaprenyl phosphate => UMP + Undecaprenyl diphospho N-acetyl-glucosamine | cytosol | - | SBO_3795 | -
ACMAMUT: UDP-N-acetyl-D-mannosaminuronic acid transferase | Undecaprenyl diphospho N-acetyl-glucosamine + UDP-N-acetyl-D-mannosaminouronate => H+ + Undecaprenyl-diphospho-N-acetylglucosamine-N-acetylmannosaminuronate + UDP | cytosol | 2.4.1.180 | SBO_3806 | -
AADDGT: dTDP-N-4-acetamido-4,6-dideoxy-D-galactose transferase | dTDP-4-acetamido-4,6-dideoxy-D-galactose + Undecaprenyl-diphospho-N-acetylglucosamine-N-acetylmannosaminuronate => H+ + Undecaprenyl-diphospho N-acetylglucosamine-N-acetylmannosaminuronate-N-acetamido-4,6-dideoxy-D-galactose + dTDP | cytosol | 2.4.1.325 | SBO_3804 | -
UAG2E: UDP-N-acetylglucosamine 2-epimerase | UDP-N-acetyl-D-glucosamine <=> UDP-N-acetyl-D-mannosamine | cytosol | 5.1.3.14 | SBO_3797 | -
UACMAMO: UDP-N-acetyl-D-mannosamine oxidoreductase | H2O + UDP-N-acetyl-D-mannosamine + 2 NAD+ => 3 H+ + 2 NADH + UDP-N-acetyl-D-mannosaminouronate | cytosol | 1.1.1.336 | SBO_3798 | -
UAGCVT: UDP-N-acetylglucosamine 1-carboxyvinyltransferase | Phosphoenolpyruvate + UDP-N-acetyl-D-glucosamine => Phosphate + UDP-N-acetyl-3-O-(1-carboxyvinyl)-D-glucosamine | cytosol | 2.5.1.7 | SBO_3193 | -
UAPGR: UDP-N-acetylenolpyruvoylglucosamine reductase | H+ + NADPH + UDP-N-acetyl-3-O-(1-carboxyvinyl)-D-glucosamine => UDP-N-acetylmuramate + NADP+ | cytosol | 1.3.1.98 | SBO_3992 | -
UAMAS: UDP-N-acetylmuramoyl-L-alanine synthetase | UDP-N-acetylmuramate + ATP + L-Alanine => Phosphate + H+ + UDP-N-acetylmuramoyl-L-alanine + ADP | cytosol | 6.3.2.8 | SBO_0079 | -
UAMAGS: UDP-N-acetylmuramoyl-L-alanyl-D-glutamate synthetase | ATP + D-Glutamate + UDP-N-acetylmuramoyl-L-alanine => H+ + Phosphate + UDP-N-acetylmuramoyl-L-alanyl-D-glutamate + ADP | cytosol | 6.3.2.9 | SBO_0076 | -
UAAGDS: UDP-N-acetylmuramoyl-L-alanyl-D-glutamyl-meso-2,6-diaminopimelate synthetase | ATP + meso-2,6-Diaminoheptanedioate + UDP-N-acetylmuramoyl-L-alanyl-D-glutamate => Phosphate + H+ + UDP-N-acetylmuramoyl-L-alanyl-D-gamma-glutamyl-meso-2,6-diaminopimelate + ADP | cytosol | 6.3.2.13 | SBO_0073 | -
G1PTT: glucose-1-phosphate thymidylyltransferase | H+ + dTTP + D-Glucose 1-phosphate => dTDPglucose + Diphosphate | cytosol | 2.7.7.24 | SBO_0866 or SBO_3800 | -
TDPGDH: dTDPglucose 4,6-dehydratase | dTDPglucose => H2O + dTDP-4-dehydro-6-deoxy-D-glucose | cytosol | 4.2.1.46 | SBO_3799 or SBO_0868 | -
TDPAGTA: dTDP-4-amino-4,6-dideoxy-D-glucose transaminase | dTDP-4-dehydro-6-deoxy-D-glucose + L-Glutamate => dTDP-4-amino-4,6-dideoxy-D-galactose + 2-Oxoglutarate | cytosol | 2.6.1.59 | SBO_3802 | -
TDPADGAT: dTDP-4-amino-4,6-dideoxy-D-glucose acetyltransferase | dTDP-4-amino-4,6-dideoxy-D-galactose + Acetyl-CoA => dTDP-4-acetamido-4,6-dideoxy-D-galactose + H+ + CoA | cytosol | 2.3.1.210 | SBO_3801 | -
TDPDRE: dTDP 4 dehydrorhamnose 3 5 epimerase | dTDP-4-dehydro-6-deoxy-D-glucose => dTDP-4-dehydro-6-deoxy-L-mannose | cytosol | 5.1.3.13 | SBO_0865 | -
TDPDRR: dTDP-4-dehydrorhamnose reductase | H+ + NADPH + dTDP-4-dehydro-6-deoxy-L-mannose => NADP+ + dTDP-L-rhamnose | cytosol | 1.1.1.133 | SBO_0867 | -
GALUi: UTP-glucose-1-phosphate uridylyltransferase (irreversible) | H+ + UTP + D-Glucose 1-phosphate => Diphosphate + UDPglucose | cytosol | 2.7.7.64, 2.7.7.9 | SBO_1833 | -
UDPGD: UDPglucose 6-dehydrogenase | H2O + 2 NAD+ + UDPglucose => 3 H+ + UDP-D-glucuronate + 2 NADH | cytosol | 1.1.1.22 | SBO_0857 | -
GF6PTA: glutamine-fructose-6-phosphate transaminase | L-Glutamine + D-Fructose 6-phosphate => D-Glucosamine 6-phosphate + L-Glutamate | cytosol | 2.6.1.16 | SBO_3758 | -
PGAMT: phosphoglucosamine mutase | D-Glucosamine 1-phosphate <=> D-Glucosamine 6-phosphate | cytosol | 5.4.2.10 | SBO_3206 | -
GLUR: glutamate racemase | D-Glutamate <=> L-Glutamate | cytosol | 5.1.1.3 | SBO_3986 | -
MI1PP: myo-inositol 1-phosphatase | 1D-myo-Inositol 1-phosphate + H2O => myo-Inositol + Phosphate | cytosol | 3.1.3.25 | SBO_2557 | -
UDCPDP: undecaprenyl-diphosphatase | H2O + Undecaprenyl diphosphate => Phosphate + H+ + Undecaprenyl phosphate | cytosol | - | SBO_0737 or SBO_1786 or SBO_2913 | -
UPLA4NT: Undecaprenyl phosphate 4-amino-4-deoxy L-arabinose synthase | uridine 5''-diphospho-{beta}-4-deoxy-4-amino-L-arabinose + Undecaprenyl phosphate => undecaprenyl phosphate-4-amino-4-deoxy-L-arabinose + UDP | cytosol | - | SBO_2291 | -
UDCPDPpp: undecaprenyl-diphosphatase (periplasm) | Undecaprenyl diphosphate + H2O => H+ + Undecaprenyl phosphate + Phosphate | periplasm | - | SBO_1786 or SBO_2913 or SBO_0737 | -
GDMANE: GDP-4-dehydro-6-deoxy-D-mannose epimerase | GDP-4-dehydro-6-deoxy-D-mannose => GDP-4-oxo-L-fucose | cytosol | 5 | SBO_0879 | -
GOFUCR: GDP-4-oxo-L-fucose reductase | H+ + NADPH + GDP-4-oxo-L-fucose => GDP-L-fucose + NADP+ | cytosol | 1.1.1.271 | SBO_0879 | -
GDPMNH: GDP-mannose mannosyl hydrolase | H2O + GDP-D-mannose => H+ + D-Mannose + GDP | cytosol | - | SBO_0878 | -
GDPMNP: GDP-mannose phyrophosphatase | H2O + GDP-D-mannose => GMP + 2 H+ + D-Mannose 1-phosphate | cytosol | 3.6.1.-, 3.6.1.21 | SBO_2483 | -
MAN1PT2: mannose-1-phosphate guanylyltransferase (GDP) | H+ + D-Mannose 1-phosphate + GDP => Phosphate + GDP-D-mannose | cytosol | 2.7.7.22 | SBO_0876 | -
GMAND: GDP-D-mannose dehydratase | GDP-D-mannose => H2O + GDP-4-dehydro-6-deoxy-D-mannose | cytosol | 4.2.1.47 | SBO_0880 | -